Tetrahydrobiopterin metabolism in Klebsiella pneumoniae subsp pneumoniae KPNIH9
Subsystem of AGORA2 Klebsiella pneumoniae subsp pneumoniae KPNIH9, a genome-scale metabolic model of Klebsiella pneumoniae subsp pneumoniae KPNIH9, version 2.01. It holds 3 reactions and 2 genes.
Reactions are grouped by the subsystem they have in other AGORA2 strains.

1. 6, 7-Dihydropteridine Reductase, EC 1.5.1.34
   6,7-dihydrobiopterin + H+ + NADH => NAD+ + 5,6,7,8-tetrahydrobiopterin  (cytoplasm)
   Genes: KPNIH9_RS08395

2. GTP Cyclohydrolase I, EC 3.5.4.16
   GTP + H2O => 7,8-dihydroneopterin 3-triphosphate(4-) + Formate + H+  (cytoplasm)
   Genes: 1094169.3.88_1.peg

3. NADPH:6, 7-Dihydropteridine Oxidoreductase Ec:1.5.1.34
   6,7-dihydrobiopterin + H+ + NADPH => NADP+ + 5,6,7,8-tetrahydrobiopterin  (cytoplasm)
   Genes: KPNIH9_RS08395

Genes: KPNIH9_RS08395, 1094169.3.88_1.peg